One subsystem of Shewanella_frigidimarina_NCIMB_400_SEED_model (yw595/SEED), a genome-scale metabolic model of Shewanella frigidimarina NCIMB 400: 7 reactions and 7 genes.

- Pyruvate + L-Aspartate4-semialdehyde => 2 H2O + H+ + Dihydrodipicolinate in the cytosol. L-Aspartate-4-semialdehyde hydro-lyase (adding pyruvate and (EC 4.2.1.52), encoded by peg.1943.
- NADP + tetrahydrodipicolinate <=> NADPH + H+ + Dihydrodipicolinate in the cytosol. 2,3,4,5-Tetrahydrodipicolinate:NADP+ oxidoreductase (EC 1.3.1.26), encoded by peg.1013.
- H2O + N-Succinyl-L-2,6-diaminopimelate <=> Succinate + LL-2,6-Diaminopimelate in the cytosol. N-Succinyl-LL-2,6-diaminoheptanedioate amidohydrolase (EC 3.5.1.18), encoded by peg.1840.
- LL-2,6-Diaminopimelate <=> meso-2,6-Diaminopimelate in the cytosol. LL-2,6-Diaminoheptanedioate 2-epimerase (EC 5.1.1.7), encoded by peg.465.
- H+ + meso-2,6-Diaminopimelate => CO2 + L-Lysine in the cytosol. meso-2,6-Diaminoheptanedioate carboxy-lyase (EC 4.1.1.20), encoded by peg.464.
- H2O + Succinyl-CoA + tetrahydrodipicolinate <=> CoA + N-Succinyl-L-2-amino-6-oxopimelate in the cytosol. Succinyl-CoA:2,3,4,5-tetrahydropyridine-2,6-dicarboxylate (EC 2.3.1.117), encoded by peg.1316.
- 2-Oxoglutarate + N-Succinyl-L-2,6-diaminopimelate <=> L-Glutamate + N-Succinyl-L-2-amino-6-oxopimelate in the cytosol. N-Succinyl-L-2,6-diaminoheptanedioate:2-ocoglytarate (EC 2.6.1.17), encoded by peg.3422.

Subsystem: Lysine Biosynthesis DAP Pathway